Apolipoprotein A-IV precursor (gene APOA4, UniProt P06727, HMDBP02093, locus 11q23); also called Apo-AIV, ApoA-IV (part 31 of 36)

Organism: Homo sapiens

Associated metabolites:
TG(20:4(5Z,8Z,11Z,14Z)/22:2(13Z,16Z)/22:5(4Z,7Z,10Z,13Z,16Z)) (PMID 22207575); TG(20:4(5Z,8Z,11Z,14Z)/22:2(13Z,16Z)/18:3(9Z,12Z,15Z)) (PMID 22207575); TG(20:4(5Z,8Z,11Z,14Z)/22:2(13Z,16Z)/18:4(6Z,9Z,12Z,15Z)) (PMID 22207575); TG(20:4(5Z,8Z,11Z,14Z)/22:2(13Z,16Z)/20:4(8Z,11Z,14Z,17Z)) (PMID 22207575); TG(20:4(5Z,8Z,11Z,14Z)/22:2(13Z,16Z)/20:5(5Z,8Z,11Z,14Z,17Z)) (PMID 22207575); TG(20:4(5Z,8Z,11Z,14Z)/22:2(13Z,16Z)/22:5(7Z,10Z,13Z,16Z,19Z)) (PMID 22207575); TG(20:4(5Z,8Z,11Z,14Z)/22:2(13Z,16Z)/22:6(4Z,7Z,10Z,13Z,16Z,19Z)) (PMID 22207575); TG(20:4(5Z,8Z,11Z,14Z)/22:2(13Z,16Z)/O-18:0) (PMID 22207575); TG(20:4(5Z,8Z,11Z,14Z)/22:4(7Z,10Z,13Z,16Z)/20:4(5Z,8Z,11Z,14Z)) (PMID 22207575); TG(20:4(5Z,8Z,11Z,14Z)/22:4(7Z,10Z,13Z,16Z)/22:2(13Z,16Z)) (PMID 22207575); TG(20:4(5Z,8Z,11Z,14Z)/22:4(7Z,10Z,13Z,16Z)/22:4(7Z,10Z,13Z,16Z)) (PMID 22207575); TG(20:4(5Z,8Z,11Z,14Z)/22:4(7Z,10Z,13Z,16Z)/22:5(4Z,7Z,10Z,13Z,16Z)) (PMID 22207575); TG(20:4(5Z,8Z,11Z,14Z)/22:4(7Z,10Z,13Z,16Z)/18:3(9Z,12Z,15Z)) (PMID 22207575); TG(20:4(5Z,8Z,11Z,14Z)/22:4(7Z,10Z,13Z,16Z)/18:4(6Z,9Z,12Z,15Z)) (PMID 22207575); TG(20:4(5Z,8Z,11Z,14Z)/22:4(7Z,10Z,13Z,16Z)/20:4(8Z,11Z,14Z,17Z)) (PMID 22207575); TG(20:4(5Z,8Z,11Z,14Z)/22:4(7Z,10Z,13Z,16Z)/20:5(5Z,8Z,11Z,14Z,17Z)) (PMID 22207575); TG(20:4(5Z,8Z,11Z,14Z)/22:4(7Z,10Z,13Z,16Z)/22:5(7Z,10Z,13Z,16Z,19Z)) (PMID 22207575); TG(20:4(5Z,8Z,11Z,14Z)/22:4(7Z,10Z,13Z,16Z)/22:6(4Z,7Z,10Z,13Z,16Z,19Z)) (PMID 22207575); TG(20:4(5Z,8Z,11Z,14Z)/22:4(7Z,10Z,13Z,16Z)/O-18:0) (PMID 22207575); TG(20:4(5Z,8Z,11Z,14Z)/22:5(4Z,7Z,10Z,13Z,16Z)/20:4(5Z,8Z,11Z,14Z)) (PMID 22207575); TG(20:4(5Z,8Z,11Z,14Z)/22:5(4Z,7Z,10Z,13Z,16Z)/22:2(13Z,16Z)) (PMID 22207575); TG(20:4(5Z,8Z,11Z,14Z)/22:5(4Z,7Z,10Z,13Z,16Z)/22:4(7Z,10Z,13Z,16Z)) (PMID 22207575); TG(20:4(5Z,8Z,11Z,14Z)/22:5(4Z,7Z,10Z,13Z,16Z)/22:5(4Z,7Z,10Z,13Z,16Z)) (PMID 22207575); TG(20:4(5Z,8Z,11Z,14Z)/22:5(4Z,7Z,10Z,13Z,16Z)/18:3(9Z,12Z,15Z)) (PMID 22207575); TG(20:4(5Z,8Z,11Z,14Z)/22:5(4Z,7Z,10Z,13Z,16Z)/18:4(6Z,9Z,12Z,15Z)) (PMID 22207575); TG(20:4(5Z,8Z,11Z,14Z)/22:5(4Z,7Z,10Z,13Z,16Z)/20:4(8Z,11Z,14Z,17Z)) (PMID 22207575); TG(20:4(5Z,8Z,11Z,14Z)/22:5(4Z,7Z,10Z,13Z,16Z)/20:5(5Z,8Z,11Z,14Z,17Z)) (PMID 22207575); TG(20:4(5Z,8Z,11Z,14Z)/22:5(4Z,7Z,10Z,13Z,16Z)/22:5(7Z,10Z,13Z,16Z,19Z)) (PMID 22207575); TG(20:4(5Z,8Z,11Z,14Z)/22:5(4Z,7Z,10Z,13Z,16Z)/22:6(4Z,7Z,10Z,13Z,16Z,19Z)) (PMID 22207575); TG(20:4(5Z,8Z,11Z,14Z)/22:5(4Z,7Z,10Z,13Z,16Z)/O-18:0) (PMID 22207575); TG(20:4(5Z,8Z,11Z,14Z)/18:3(9Z,12Z,15Z)/20:4(5Z,8Z,11Z,14Z)) (PMID 22207575); TG(20:4(5Z,8Z,11Z,14Z)/18:3(9Z,12Z,15Z)/22:2(13Z,16Z)) (PMID 22207575); TG(20:4(5Z,8Z,11Z,14Z)/18:3(9Z,12Z,15Z)/22:4(7Z,10Z,13Z,16Z)) (PMID 22207575); TG(20:4(5Z,8Z,11Z,14Z)/18:3(9Z,12Z,15Z)/22:5(4Z,7Z,10Z,13Z,16Z)) (PMID 22207575); TG(20:4(5Z,8Z,11Z,14Z)/18:3(9Z,12Z,15Z)/18:3(9Z,12Z,15Z)) (PMID 22207575); TG(20:4(5Z,8Z,11Z,14Z)/18:3(9Z,12Z,15Z)/18:4(6Z,9Z,12Z,15Z)) (PMID 22207575); TG(20:4(5Z,8Z,11Z,14Z)/18:3(9Z,12Z,15Z)/20:4(8Z,11Z,14Z,17Z)) (PMID 22207575); TG(20:4(5Z,8Z,11Z,14Z)/18:3(9Z,12Z,15Z)/20:5(5Z,8Z,11Z,14Z,17Z)) (PMID 22207575); TG(20:4(5Z,8Z,11Z,14Z)/18:3(9Z,12Z,15Z)/22:5(7Z,10Z,13Z,16Z,19Z)) (PMID 22207575); TG(20:4(5Z,8Z,11Z,14Z)/18:3(9Z,12Z,15Z)/22:6(4Z,7Z,10Z,13Z,16Z,19Z)) (PMID 22207575); TG(20:4(5Z,8Z,11Z,14Z)/18:3(9Z,12Z,15Z)/O-18:0) (PMID 22207575); TG(20:4(5Z,8Z,11Z,14Z)/18:4(6Z,9Z,12Z,15Z)/20:4(5Z,8Z,11Z,14Z)) (PMID 22207575); TG(20:4(5Z,8Z,11Z,14Z)/18:4(6Z,9Z,12Z,15Z)/22:2(13Z,16Z)) (PMID 22207575); TG(20:4(5Z,8Z,11Z,14Z)/18:4(6Z,9Z,12Z,15Z)/22:4(7Z,10Z,13Z,16Z)) (PMID 22207575); TG(20:4(5Z,8Z,11Z,14Z)/18:4(6Z,9Z,12Z,15Z)/22:5(4Z,7Z,10Z,13Z,16Z)) (PMID 22207575); TG(20:4(5Z,8Z,11Z,14Z)/18:4(6Z,9Z,12Z,15Z)/18:3(9Z,12Z,15Z)) (PMID 22207575); TG(20:4(5Z,8Z,11Z,14Z)/18:4(6Z,9Z,12Z,15Z)/18:4(6Z,9Z,12Z,15Z)) (PMID 22207575); TG(20:4(5Z,8Z,11Z,14Z)/18:4(6Z,9Z,12Z,15Z)/20:4(8Z,11Z,14Z,17Z)) (PMID 22207575); TG(20:4(5Z,8Z,11Z,14Z)/18:4(6Z,9Z,12Z,15Z)/20:5(5Z,8Z,11Z,14Z,17Z)) (PMID 22207575); TG(20:4(5Z,8Z,11Z,14Z)/18:4(6Z,9Z,12Z,15Z)/22:5(7Z,10Z,13Z,16Z,19Z)) (PMID 22207575); TG(20:4(5Z,8Z,11Z,14Z)/18:4(6Z,9Z,12Z,15Z)/22:6(4Z,7Z,10Z,13Z,16Z,19Z)) (PMID 22207575); TG(20:4(5Z,8Z,11Z,14Z)/18:4(6Z,9Z,12Z,15Z)/O-18:0) (PMID 22207575); TG(20:4(5Z,8Z,11Z,14Z)/20:4(8Z,11Z,14Z,17Z)/20:4(5Z,8Z,11Z,14Z)) (PMID 22207575); TG(20:4(5Z,8Z,11Z,14Z)/20:4(8Z,11Z,14Z,17Z)/22:2(13Z,16Z)) (PMID 22207575); TG(20:4(5Z,8Z,11Z,14Z)/20:4(8Z,11Z,14Z,17Z)/22:4(7Z,10Z,13Z,16Z)) (PMID 22207575); TG(20:4(5Z,8Z,11Z,14Z)/20:4(8Z,11Z,14Z,17Z)/22:5(4Z,7Z,10Z,13Z,16Z)) (PMID 22207575); TG(20:4(5Z,8Z,11Z,14Z)/20:4(8Z,11Z,14Z,17Z)/18:3(9Z,12Z,15Z)) (PMID 22207575); TG(20:4(5Z,8Z,11Z,14Z)/20:4(8Z,11Z,14Z,17Z)/18:4(6Z,9Z,12Z,15Z)) (PMID 22207575); TG(20:4(5Z,8Z,11Z,14Z)/20:4(8Z,11Z,14Z,17Z)/20:4(8Z,11Z,14Z,17Z)) (PMID 22207575); TG(20:4(5Z,8Z,11Z,14Z)/20:4(8Z,11Z,14Z,17Z)/20:5(5Z,8Z,11Z,14Z,17Z)) (PMID 22207575); TG(20:4(5Z,8Z,11Z,14Z)/20:4(8Z,11Z,14Z,17Z)/22:5(7Z,10Z,13Z,16Z,19Z)) (PMID 22207575); TG(20:4(5Z,8Z,11Z,14Z)/20:4(8Z,11Z,14Z,17Z)/22:6(4Z,7Z,10Z,13Z,16Z,19Z)) (PMID 22207575); TG(20:4(5Z,8Z,11Z,14Z)/20:4(8Z,11Z,14Z,17Z)/O-18:0) (PMID 22207575); TG(20:4(5Z,8Z,11Z,14Z)/20:5(5Z,8Z,11Z,14Z,17Z)/20:4(5Z,8Z,11Z,14Z)) (PMID 22207575); TG(20:4(5Z,8Z,11Z,14Z)/20:5(5Z,8Z,11Z,14Z,17Z)/22:2(13Z,16Z)) (PMID 22207575); TG(20:4(5Z,8Z,11Z,14Z)/20:5(5Z,8Z,11Z,14Z,17Z)/22:4(7Z,10Z,13Z,16Z)) (PMID 22207575); TG(20:4(5Z,8Z,11Z,14Z)/20:5(5Z,8Z,11Z,14Z,17Z)/22:5(4Z,7Z,10Z,13Z,16Z)) (PMID 22207575); TG(20:4(5Z,8Z,11Z,14Z)/20:5(5Z,8Z,11Z,14Z,17Z)/18:3(9Z,12Z,15Z)) (PMID 22207575); TG(20:4(5Z,8Z,11Z,14Z)/20:5(5Z,8Z,11Z,14Z,17Z)/18:4(6Z,9Z,12Z,15Z)) (PMID 22207575); TG(20:4(5Z,8Z,11Z,14Z)/20:5(5Z,8Z,11Z,14Z,17Z)/20:4(8Z,11Z,14Z,17Z)) (PMID 22207575); TG(20:4(5Z,8Z,11Z,14Z)/20:5(5Z,8Z,11Z,14Z,17Z)/20:5(5Z,8Z,11Z,14Z,17Z)) (PMID 22207575); TG(20:4(5Z,8Z,11Z,14Z)/20:5(5Z,8Z,11Z,14Z,17Z)/22:5(7Z,10Z,13Z,16Z,19Z)) (PMID 22207575); TG(20:4(5Z,8Z,11Z,14Z)/20:5(5Z,8Z,11Z,14Z,17Z)/22:6(4Z,7Z,10Z,13Z,16Z,19Z)) (PMID 22207575); TG(20:4(5Z,8Z,11Z,14Z)/20:5(5Z,8Z,11Z,14Z,17Z)/O-18:0) (PMID 22207575); TG(20:4(5Z,8Z,11Z,14Z)/22:5(7Z,10Z,13Z,16Z,19Z)/20:4(5Z,8Z,11Z,14Z)) (PMID 22207575); TG(20:4(5Z,8Z,11Z,14Z)/22:5(7Z,10Z,13Z,16Z,19Z)/22:2(13Z,16Z)) (PMID 22207575); TG(20:4(5Z,8Z,11Z,14Z)/22:5(7Z,10Z,13Z,16Z,19Z)/22:4(7Z,10Z,13Z,16Z)) (PMID 22207575); TG(20:4(5Z,8Z,11Z,14Z)/22:5(7Z,10Z,13Z,16Z,19Z)/22:5(4Z,7Z,10Z,13Z,16Z)) (PMID 22207575); TG(20:4(5Z,8Z,11Z,14Z)/22:5(7Z,10Z,13Z,16Z,19Z)/18:3(9Z,12Z,15Z)) (PMID 22207575); TG(20:4(5Z,8Z,11Z,14Z)/22:5(7Z,10Z,13Z,16Z,19Z)/18:4(6Z,9Z,12Z,15Z)) (PMID 22207575); TG(20:4(5Z,8Z,11Z,14Z)/22:5(7Z,10Z,13Z,16Z,19Z)/20:4(8Z,11Z,14Z,17Z)) (PMID 22207575); TG(20:4(5Z,8Z,11Z,14Z)/22:5(7Z,10Z,13Z,16Z,19Z)/20:5(5Z,8Z,11Z,14Z,17Z)) (PMID 22207575); TG(20:4(5Z,8Z,11Z,14Z)/22:5(7Z,10Z,13Z,16Z,19Z)/22:5(7Z,10Z,13Z,16Z,19Z)) (PMID 22207575); TG(20:4(5Z,8Z,11Z,14Z)/22:5(7Z,10Z,13Z,16Z,19Z)/22:6(4Z,7Z,10Z,13Z,16Z,19Z)) (PMID 22207575); TG(20:4(5Z,8Z,11Z,14Z)/22:5(7Z,10Z,13Z,16Z,19Z)/O-18:0) (PMID 22207575); TG(20:4(5Z,8Z,11Z,14Z)/22:6(4Z,7Z,10Z,13Z,16Z,19Z)/20:4(5Z,8Z,11Z,14Z)) (PMID 22207575); TG(20:4(5Z,8Z,11Z,14Z)/22:6(4Z,7Z,10Z,13Z,16Z,19Z)/22:2(13Z,16Z)) (PMID 22207575); TG(20:4(5Z,8Z,11Z,14Z)/22:6(4Z,7Z,10Z,13Z,16Z,19Z)/22:4(7Z,10Z,13Z,16Z)) (PMID 22207575); TG(20:4(5Z,8Z,11Z,14Z)/22:6(4Z,7Z,10Z,13Z,16Z,19Z)/22:5(4Z,7Z,10Z,13Z,16Z)) (PMID 22207575); TG(20:4(5Z,8Z,11Z,14Z)/22:6(4Z,7Z,10Z,13Z,16Z,19Z)/18:3(9Z,12Z,15Z)) (PMID 22207575); TG(20:4(5Z,8Z,11Z,14Z)/22:6(4Z,7Z,10Z,13Z,16Z,19Z)/18:4(6Z,9Z,12Z,15Z)) (PMID 22207575); TG(20:4(5Z,8Z,11Z,14Z)/22:6(4Z,7Z,10Z,13Z,16Z,19Z)/20:4(8Z,11Z,14Z,17Z)) (PMID 22207575); TG(20:4(5Z,8Z,11Z,14Z)/22:6(4Z,7Z,10Z,13Z,16Z,19Z)/20:5(5Z,8Z,11Z,14Z,17Z)) (PMID 22207575); TG(20:4(5Z,8Z,11Z,14Z)/22:6(4Z,7Z,10Z,13Z,16Z,19Z)/22:5(7Z,10Z,13Z,16Z,19Z)) (PMID 22207575); TG(20:4(5Z,8Z,11Z,14Z)/22:6(4Z,7Z,10Z,13Z,16Z,19Z)/22:6(4Z,7Z,10Z,13Z,16Z,19Z)) (PMID 22207575); TG(20:4(5Z,8Z,11Z,14Z)/22:6(4Z,7Z,10Z,13Z,16Z,19Z)/O-18:0) (PMID 22207575); TG(20:4(5Z,8Z,11Z,14Z)/O-18:0/20:4(5Z,8Z,11Z,14Z)) (PMID 22207575); TG(20:4(5Z,8Z,11Z,14Z)/O-18:0/22:2(13Z,16Z)) (PMID 22207575); TG(20:4(5Z,8Z,11Z,14Z)/O-18:0/22:4(7Z,10Z,13Z,16Z)) (PMID 22207575); TG(20:4(5Z,8Z,11Z,14Z)/O-18:0/22:5(4Z,7Z,10Z,13Z,16Z)) (PMID 22207575); TG(20:4(5Z,8Z,11Z,14Z)/O-18:0/18:3(9Z,12Z,15Z)) (PMID 22207575); TG(20:4(5Z,8Z,11Z,14Z)/O-18:0/18:4(6Z,9Z,12Z,15Z)) (PMID 22207575); TG(20:4(5Z,8Z,11Z,14Z)/O-18:0/20:4(8Z,11Z,14Z,17Z)) (PMID 22207575); TG(20:4(5Z,8Z,11Z,14Z)/O-18:0/20:5(5Z,8Z,11Z,14Z,17Z)) (PMID 22207575); TG(20:4(5Z,8Z,11Z,14Z)/O-18:0/22:5(7Z,10Z,13Z,16Z,19Z)) (PMID 22207575); TG(20:4(5Z,8Z,11Z,14Z)/O-18:0/22:6(4Z,7Z,10Z,13Z,16Z,19Z)) (PMID 22207575); TG(22:2(13Z,16Z)/14:0/22:2(13Z,16Z)) (PMID 22207575); TG(22:2(13Z,16Z)/14:0/22:4(7Z,10Z,13Z,16Z)) (PMID 22207575); TG(22:2(13Z,16Z)/14:0/22:5(4Z,7Z,10Z,13Z,16Z)) (PMID 22207575); TG(22:2(13Z,16Z)/14:0/18:3(9Z,12Z,15Z)) (PMID 22207575); TG(22:2(13Z,16Z)/14:0/18:4(6Z,9Z,12Z,15Z)) (PMID 22207575); TG(22:2(13Z,16Z)/14:0/20:4(8Z,11Z,14Z,17Z)) (PMID 22207575); TG(22:2(13Z,16Z)/14:0/20:5(5Z,8Z,11Z,14Z,17Z)) (PMID 22207575); TG(22:2(13Z,16Z)/14:0/22:5(7Z,10Z,13Z,16Z,19Z)) (PMID 22207575); TG(22:2(13Z,16Z)/14:0/22:6(4Z,7Z,10Z,13Z,16Z,19Z)) (PMID 22207575); TG(22:2(13Z,16Z)/14:0/O-18:0) (PMID 22207575); TG(22:2(13Z,16Z)/15:0/22:2(13Z,16Z)) (PMID 22207575); TG(22:2(13Z,16Z)/15:0/22:4(7Z,10Z,13Z,16Z)) (PMID 22207575); TG(22:2(13Z,16Z)/15:0/22:5(4Z,7Z,10Z,13Z,16Z)) (PMID 22207575); TG(22:2(13Z,16Z)/15:0/18:3(9Z,12Z,15Z)) (PMID 22207575); TG(22:2(13Z,16Z)/15:0/18:4(6Z,9Z,12Z,15Z)) (PMID 22207575); TG(22:2(13Z,16Z)/15:0/20:4(8Z,11Z,14Z,17Z)) (PMID 22207575); TG(22:2(13Z,16Z)/15:0/20:5(5Z,8Z,11Z,14Z,17Z)) (PMID 22207575); TG(22:2(13Z,16Z)/15:0/22:5(7Z,10Z,13Z,16Z,19Z)) (PMID 22207575); TG(22:2(13Z,16Z)/15:0/22:6(4Z,7Z,10Z,13Z,16Z,19Z)) (PMID 22207575); TG(22:2(13Z,16Z)/15:0/O-18:0) (PMID 22207575); TG(22:2(13Z,16Z)/16:0/22:2(13Z,16Z)) (PMID 22207575); TG(22:2(13Z,16Z)/16:0/22:4(7Z,10Z,13Z,16Z)) (PMID 22207575); TG(22:2(13Z,16Z)/16:0/22:5(4Z,7Z,10Z,13Z,16Z)) (PMID 22207575); TG(22:2(13Z,16Z)/16:0/18:3(9Z,12Z,15Z)) (PMID 22207575); TG(22:2(13Z,16Z)/16:0/18:4(6Z,9Z,12Z,15Z)) (PMID 22207575); TG(22:2(13Z,16Z)/16:0/20:4(8Z,11Z,14Z,17Z)) (PMID 22207575); TG(22:2(13Z,16Z)/16:0/20:5(5Z,8Z,11Z,14Z,17Z)) (PMID 22207575); TG(22:2(13Z,16Z)/16:0/22:5(7Z,10Z,13Z,16Z,19Z)) (PMID 22207575); TG(22:2(13Z,16Z)/16:0/22:6(4Z,7Z,10Z,13Z,16Z,19Z)) (PMID 22207575); TG(22:2(13Z,16Z)/16:0/O-18:0) (PMID 22207575); TG(22:2(13Z,16Z)/18:0/22:2(13Z,16Z)) (PMID 22207575); TG(22:2(13Z,16Z)/18:0/22:4(7Z,10Z,13Z,16Z)) (PMID 22207575); TG(22:2(13Z,16Z)/18:0/22:5(4Z,7Z,10Z,13Z,16Z)) (PMID 22207575); TG(22:2(13Z,16Z)/18:0/18:3(9Z,12Z,15Z)) (PMID 22207575); TG(22:2(13Z,16Z)/18:0/18:4(6Z,9Z,12Z,15Z)) (PMID 22207575); TG(22:2(13Z,16Z)/18:0/20:4(8Z,11Z,14Z,17Z)) (PMID 22207575); TG(22:2(13Z,16Z)/18:0/20:5(5Z,8Z,11Z,14Z,17Z)) (PMID 22207575); TG(22:2(13Z,16Z)/18:0/22:5(7Z,10Z,13Z,16Z,19Z)) (PMID 22207575); TG(22:2(13Z,16Z)/18:0/22:6(4Z,7Z,10Z,13Z,16Z,19Z)) (PMID 22207575); TG(22:2(13Z,16Z)/18:0/O-18:0) (PMID 22207575); TG(22:2(13Z,16Z)/20:0/22:2(13Z,16Z)) (PMID 22207575); TG(22:2(13Z,16Z)/20:0/22:4(7Z,10Z,13Z,16Z)) (PMID 22207575); TG(22:2(13Z,16Z)/20:0/22:5(4Z,7Z,10Z,13Z,16Z)) (PMID 22207575); TG(22:2(13Z,16Z)/20:0/18:3(9Z,12Z,15Z)) (PMID 22207575); TG(22:2(13Z,16Z)/20:0/18:4(6Z,9Z,12Z,15Z)) (PMID 22207575); TG(22:2(13Z,16Z)/20:0/20:4(8Z,11Z,14Z,17Z)) (PMID 22207575); TG(22:2(13Z,16Z)/20:0/20:5(5Z,8Z,11Z,14Z,17Z)) (PMID 22207575); TG(22:2(13Z,16Z)/20:0/22:5(7Z,10Z,13Z,16Z,19Z)) (PMID 22207575); TG(22:2(13Z,16Z)/20:0/22:6(4Z,7Z,10Z,13Z,16Z,19Z)) (PMID 22207575); TG(22:2(13Z,16Z)/20:0/O-18:0) (PMID 22207575); TG(22:2(13Z,16Z)/22:0/22:2(13Z,16Z)) (PMID 22207575); TG(22:2(13Z,16Z)/22:0/22:4(7Z,10Z,13Z,16Z)) (PMID 22207575); TG(22:2(13Z,16Z)/22:0/22:5(4Z,7Z,10Z,13Z,16Z)) (PMID 22207575); TG(22:2(13Z,16Z)/22:0/18:3(9Z,12Z,15Z)) (PMID 22207575); TG(22:2(13Z,16Z)/22:0/18:4(6Z,9Z,12Z,15Z)) (PMID 22207575); TG(22:2(13Z,16Z)/22:0/20:4(8Z,11Z,14Z,17Z)) (PMID 22207575); TG(22:2(13Z,16Z)/22:0/20:5(5Z,8Z,11Z,14Z,17Z)) (PMID 22207575); TG(22:2(13Z,16Z)/22:0/22:5(7Z,10Z,13Z,16Z,19Z)) (PMID 22207575); TG(22:2(13Z,16Z)/22:0/22:6(4Z,7Z,10Z,13Z,16Z,19Z)) (PMID 22207575); TG(22:2(13Z,16Z)/22:0/O-18:0) (PMID 22207575); TG(22:2(13Z,16Z)/24:0/22:2(13Z,16Z)) (PMID 22207575); TG(22:2(13Z,16Z)/24:0/22:4(7Z,10Z,13Z,16Z)) (PMID 22207575); TG(22:2(13Z,16Z)/24:0/22:5(4Z,7Z,10Z,13Z,16Z)) (PMID 22207575); TG(22:2(13Z,16Z)/24:0/18:3(9Z,12Z,15Z)) (PMID 22207575); TG(22:2(13Z,16Z)/24:0/18:4(6Z,9Z,12Z,15Z)) (PMID 22207575); TG(22:2(13Z,16Z)/24:0/20:4(8Z,11Z,14Z,17Z)) (PMID 22207575); TG(22:2(13Z,16Z)/24:0/20:5(5Z,8Z,11Z,14Z,17Z)) (PMID 22207575); TG(22:2(13Z,16Z)/24:0/22:5(7Z,10Z,13Z,16Z,19Z)) (PMID 22207575); TG(22:2(13Z,16Z)/24:0/22:6(4Z,7Z,10Z,13Z,16Z,19Z)) (PMID 22207575); TG(22:2(13Z,16Z)/24:0/O-18:0) (PMID 22207575); TG(22:2(13Z,16Z)/14:1(9Z)/22:2(13Z,16Z)) (PMID 22207575); TG(22:2(13Z,16Z)/14:1(9Z)/22:4(7Z,10Z,13Z,16Z)) (PMID 22207575); TG(22:2(13Z,16Z)/14:1(9Z)/22:5(4Z,7Z,10Z,13Z,16Z)) (PMID 22207575); TG(22:2(13Z,16Z)/14:1(9Z)/18:3(9Z,12Z,15Z)) (PMID 22207575); TG(22:2(13Z,16Z)/14:1(9Z)/18:4(6Z,9Z,12Z,15Z)) (PMID 22207575); TG(22:2(13Z,16Z)/14:1(9Z)/20:4(8Z,11Z,14Z,17Z)) (PMID 22207575); TG(22:2(13Z,16Z)/14:1(9Z)/20:5(5Z,8Z,11Z,14Z,17Z)) (PMID 22207575); TG(22:2(13Z,16Z)/14:1(9Z)/22:5(7Z,10Z,13Z,16Z,19Z)) (PMID 22207575); TG(22:2(13Z,16Z)/14:1(9Z)/22:6(4Z,7Z,10Z,13Z,16Z,19Z)) (PMID 22207575); TG(22:2(13Z,16Z)/14:1(9Z)/O-18:0) (PMID 22207575); TG(22:2(13Z,16Z)/16:1(9Z)/22:2(13Z,16Z)) (PMID 22207575); TG(22:2(13Z,16Z)/16:1(9Z)/22:4(7Z,10Z,13Z,16Z)) (PMID 22207575); TG(22:2(13Z,16Z)/16:1(9Z)/22:5(4Z,7Z,10Z,13Z,16Z)) (PMID 22207575); TG(22:2(13Z,16Z)/16:1(9Z)/18:3(9Z,12Z,15Z)) (PMID 22207575); TG(22:2(13Z,16Z)/16:1(9Z)/18:4(6Z,9Z,12Z,15Z)) (PMID 22207575); TG(22:2(13Z,16Z)/16:1(9Z)/20:4(8Z,11Z,14Z,17Z)) (PMID 22207575); TG(22:2(13Z,16Z)/16:1(9Z)/20:5(5Z,8Z,11Z,14Z,17Z)) (PMID 22207575); TG(22:2(13Z,16Z)/16:1(9Z)/22:5(7Z,10Z,13Z,16Z,19Z)) (PMID 22207575); TG(22:2(13Z,16Z)/16:1(9Z)/22:6(4Z,7Z,10Z,13Z,16Z,19Z)) (PMID 22207575); TG(22:2(13Z,16Z)/16:1(9Z)/O-18:0) (PMID 22207575); TG(22:2(13Z,16Z)/18:1(11Z)/22:2(13Z,16Z)) (PMID 22207575); TG(22:2(13Z,16Z)/18:1(11Z)/22:4(7Z,10Z,13Z,16Z)) (PMID 22207575); TG(22:2(13Z,16Z)/18:1(11Z)/22:5(4Z,7Z,10Z,13Z,16Z)) (PMID 22207575); TG(22:2(13Z,16Z)/18:1(11Z)/18:3(9Z,12Z,15Z)) (PMID 22207575); TG(22:2(13Z,16Z)/18:1(11Z)/18:4(6Z,9Z,12Z,15Z)) (PMID 22207575); TG(22:2(13Z,16Z)/18:1(11Z)/20:4(8Z,11Z,14Z,17Z)) (PMID 22207575); TG(22:2(13Z,16Z)/18:1(11Z)/20:5(5Z,8Z,11Z,14Z,17Z)) (PMID 22207575); TG(22:2(13Z,16Z)/18:1(11Z)/22:5(7Z,10Z,13Z,16Z,19Z)) (PMID 22207575); TG(22:2(13Z,16Z)/18:1(11Z)/22:6(4Z,7Z,10Z,13Z,16Z,19Z)) (PMID 22207575); TG(22:2(13Z,16Z)/18:1(11Z)/O-18:0) (PMID 22207575); TG(22:2(13Z,16Z)/18:1(9Z)/22:2(13Z,16Z)) (PMID 22207575); TG(22:2(13Z,16Z)/18:1(9Z)/22:4(7Z,10Z,13Z,16Z)) (PMID 22207575); TG(22:2(13Z,16Z)/18:1(9Z)/22:5(4Z,7Z,10Z,13Z,16Z)) (PMID 22207575); TG(22:2(13Z,16Z)/18:1(9Z)/18:3(9Z,12Z,15Z)) (PMID 22207575); TG(22:2(13Z,16Z)/18:1(9Z)/18:4(6Z,9Z,12Z,15Z)) (PMID 22207575); TG(22:2(13Z,16Z)/18:1(9Z)/20:4(8Z,11Z,14Z,17Z)) (PMID 22207575); TG(22:2(13Z,16Z)/18:1(9Z)/20:5(5Z,8Z,11Z,14Z,17Z)) (PMID 22207575); TG(22:2(13Z,16Z)/18:1(9Z)/22:5(7Z,10Z,13Z,16Z,19Z)) (PMID 22207575); TG(22:2(13Z,16Z)/18:1(9Z)/22:6(4Z,7Z,10Z,13Z,16Z,19Z)) (PMID 22207575); TG(22:2(13Z,16Z)/18:1(9Z)/O-18:0) (PMID 22207575); TG(22:2(13Z,16Z)/20:1(11Z)/22:2(13Z,16Z)) (PMID 22207575); TG(22:2(13Z,16Z)/20:1(11Z)/22:4(7Z,10Z,13Z,16Z)) (PMID 22207575); TG(22:2(13Z,16Z)/20:1(11Z)/22:5(4Z,7Z,10Z,13Z,16Z)) (PMID 22207575); TG(22:2(13Z,16Z)/20:1(11Z)/18:3(9Z,12Z,15Z)) (PMID 22207575); TG(22:2(13Z,16Z)/20:1(11Z)/18:4(6Z,9Z,12Z,15Z)) (PMID 22207575); TG(22:2(13Z,16Z)/20:1(11Z)/20:4(8Z,11Z,14Z,17Z)) (PMID 22207575); TG(22:2(13Z,16Z)/20:1(11Z)/20:5(5Z,8Z,11Z,14Z,17Z)) (PMID 22207575); TG(22:2(13Z,16Z)/20:1(11Z)/22:5(7Z,10Z,13Z,16Z,19Z)) (PMID 22207575); TG(22:2(13Z,16Z)/20:1(11Z)/22:6(4Z,7Z,10Z,13Z,16Z,19Z)) (PMID 22207575); TG(22:2(13Z,16Z)/20:1(11Z)/O-18:0) (PMID 22207575); TG(22:2(13Z,16Z)/20:3(5Z,8Z,11Z)/22:2(13Z,16Z)) (PMID 22207575); TG(22:2(13Z,16Z)/20:3(5Z,8Z,11Z)/22:4(7Z,10Z,13Z,16Z)) (PMID 22207575); TG(22:2(13Z,16Z)/20:3(5Z,8Z,11Z)/22:5(4Z,7Z,10Z,13Z,16Z)) (PMID 22207575); TG(22:2(13Z,16Z)/20:3(5Z,8Z,11Z)/18:3(9Z,12Z,15Z)) (PMID 22207575); TG(22:2(13Z,16Z)/20:3(5Z,8Z,11Z)/18:4(6Z,9Z,12Z,15Z)) (PMID 22207575); TG(22:2(13Z,16Z)/20:3(5Z,8Z,11Z)/20:4(8Z,11Z,14Z,17Z)) (PMID 22207575); TG(22:2(13Z,16Z)/20:3(5Z,8Z,11Z)/20:5(5Z,8Z,11Z,14Z,17Z)) (PMID 22207575); TG(22:2(13Z,16Z)/20:3(5Z,8Z,11Z)/22:5(7Z,10Z,13Z,16Z,19Z)) (PMID 22207575); TG(22:2(13Z,16Z)/20:3(5Z,8Z,11Z)/22:6(4Z,7Z,10Z,13Z,16Z,19Z)) (PMID 22207575); TG(22:2(13Z,16Z)/20:3(5Z,8Z,11Z)/O-18:0) (PMID 22207575); TG(22:2(13Z,16Z)/22:1(13Z)/22:2(13Z,16Z)) (PMID 22207575); TG(22:2(13Z,16Z)/22:1(13Z)/22:4(7Z,10Z,13Z,16Z)) (PMID 22207575); TG(22:2(13Z,16Z)/22:1(13Z)/22:5(4Z,7Z,10Z,13Z,16Z)) (PMID 22207575); TG(22:2(13Z,16Z)/22:1(13Z)/18:3(9Z,12Z,15Z)) (PMID 22207575); TG(22:2(13Z,16Z)/22:1(13Z)/18:4(6Z,9Z,12Z,15Z)) (PMID 22207575); TG(22:2(13Z,16Z)/22:1(13Z)/20:4(8Z,11Z,14Z,17Z)) (PMID 22207575); TG(22:2(13Z,16Z)/22:1(13Z)/20:5(5Z,8Z,11Z,14Z,17Z)) (PMID 22207575); TG(22:2(13Z,16Z)/22:1(13Z)/22:5(7Z,10Z,13Z,16Z,19Z)) (PMID 22207575); TG(22:2(13Z,16Z)/22:1(13Z)/22:6(4Z,7Z,10Z,13Z,16Z,19Z)) (PMID 22207575); TG(22:2(13Z,16Z)/22:1(13Z)/O-18:0) (PMID 22207575); TG(22:2(13Z,16Z)/24:1(15Z)/22:2(13Z,16Z)) (PMID 22207575); TG(22:2(13Z,16Z)/24:1(15Z)/22:4(7Z,10Z,13Z,16Z)) (PMID 22207575); TG(22:2(13Z,16Z)/24:1(15Z)/22:5(4Z,7Z,10Z,13Z,16Z)) (PMID 22207575); TG(22:2(13Z,16Z)/24:1(15Z)/18:3(9Z,12Z,15Z)) (PMID 22207575); TG(22:2(13Z,16Z)/24:1(15Z)/18:4(6Z,9Z,12Z,15Z)) (PMID 22207575); TG(22:2(13Z,16Z)/24:1(15Z)/20:4(8Z,11Z,14Z,17Z)) (PMID 22207575); TG(22:2(13Z,16Z)/24:1(15Z)/20:5(5Z,8Z,11Z,14Z,17Z)) (PMID 22207575); TG(22:2(13Z,16Z)/24:1(15Z)/22:5(7Z,10Z,13Z,16Z,19Z)) (PMID 22207575); TG(22:2(13Z,16Z)/24:1(15Z)/22:6(4Z,7Z,10Z,13Z,16Z,19Z)) (PMID 22207575); TG(22:2(13Z,16Z)/24:1(15Z)/O-18:0) (PMID 22207575); TG(22:2(13Z,16Z)/18:2(9Z,12Z)/22:2(13Z,16Z)) (PMID 22207575); TG(22:2(13Z,16Z)/18:2(9Z,12Z)/22:4(7Z,10Z,13Z,16Z)) (PMID 22207575); TG(22:2(13Z,16Z)/18:2(9Z,12Z)/22:5(4Z,7Z,10Z,13Z,16Z)) (PMID 22207575); TG(22:2(13Z,16Z)/18:2(9Z,12Z)/18:3(9Z,12Z,15Z)) (PMID 22207575); TG(22:2(13Z,16Z)/18:2(9Z,12Z)/18:4(6Z,9Z,12Z,15Z)) (PMID 22207575); TG(22:2(13Z,16Z)/18:2(9Z,12Z)/20:4(8Z,11Z,14Z,17Z)) (PMID 22207575); TG(22:2(13Z,16Z)/18:2(9Z,12Z)/20:5(5Z,8Z,11Z,14Z,17Z)) (PMID 22207575); TG(22:2(13Z,16Z)/18:2(9Z,12Z)/22:5(7Z,10Z,13Z,16Z,19Z)) (PMID 22207575); TG(22:2(13Z,16Z)/18:2(9Z,12Z)/22:6(4Z,7Z,10Z,13Z,16Z,19Z)) (PMID 22207575); TG(22:2(13Z,16Z)/18:2(9Z,12Z)/O-18:0) (PMID 22207575); TG(22:2(13Z,16Z)/18:3(6Z,9Z,12Z)/22:2(13Z,16Z)) (PMID 22207575); TG(22:2(13Z,16Z)/18:3(6Z,9Z,12Z)/22:4(7Z,10Z,13Z,16Z)) (PMID 22207575); TG(22:2(13Z,16Z)/18:3(6Z,9Z,12Z)/22:5(4Z,7Z,10Z,13Z,16Z)) (PMID 22207575); TG(22:2(13Z,16Z)/18:3(6Z,9Z,12Z)/18:3(9Z,12Z,15Z)) (PMID 22207575); TG(22:2(13Z,16Z)/18:3(6Z,9Z,12Z)/18:4(6Z,9Z,12Z,15Z)) (PMID 22207575); TG(22:2(13Z,16Z)/18:3(6Z,9Z,12Z)/20:4(8Z,11Z,14Z,17Z)) (PMID 22207575); TG(22:2(13Z,16Z)/18:3(6Z,9Z,12Z)/20:5(5Z,8Z,11Z,14Z,17Z)) (PMID 22207575); TG(22:2(13Z,16Z)/18:3(6Z,9Z,12Z)/22:5(7Z,10Z,13Z,16Z,19Z)) (PMID 22207575); TG(22:2(13Z,16Z)/18:3(6Z,9Z,12Z)/22:6(4Z,7Z,10Z,13Z,16Z,19Z)) (PMID 22207575); TG(22:2(13Z,16Z)/18:3(6Z,9Z,12Z)/O-18:0) (PMID 22207575); TG(22:2(13Z,16Z)/20:2n6/22:2(13Z,16Z)) (PMID 22207575); TG(22:2(13Z,16Z)/20:2n6/22:4(7Z,10Z,13Z,16Z)) (PMID 22207575); TG(22:2(13Z,16Z)/20:2n6/22:5(4Z,7Z,10Z,13Z,16Z)) (PMID 22207575); TG(22:2(13Z,16Z)/20:2n6/18:3(9Z,12Z,15Z)) (PMID 22207575); TG(22:2(13Z,16Z)/20:2n6/18:4(6Z,9Z,12Z,15Z)) (PMID 22207575); TG(22:2(13Z,16Z)/20:2n6/20:4(8Z,11Z,14Z,17Z)) (PMID 22207575); TG(22:2(13Z,16Z)/20:2n6/20:5(5Z,8Z,11Z,14Z,17Z)) (PMID 22207575); TG(22:2(13Z,16Z)/20:2n6/22:5(7Z,10Z,13Z,16Z,19Z)) (PMID 22207575); TG(22:2(13Z,16Z)/20:2n6/22:6(4Z,7Z,10Z,13Z,16Z,19Z)) (PMID 22207575); TG(22:2(13Z,16Z)/20:2n6/O-18:0) (PMID 22207575); TG(22:2(13Z,16Z)/20:3n6/22:2(13Z,16Z)) (PMID 22207575); TG(22:2(13Z,16Z)/20:3n6/22:4(7Z,10Z,13Z,16Z)) (PMID 22207575); TG(22:2(13Z,16Z)/20:3n6/22:5(4Z,7Z,10Z,13Z,16Z)) (PMID 22207575); TG(22:2(13Z,16Z)/20:3n6/18:3(9Z,12Z,15Z)) (PMID 22207575); TG(22:2(13Z,16Z)/20:3n6/18:4(6Z,9Z,12Z,15Z)) (PMID 22207575); TG(22:2(13Z,16Z)/20:3n6/20:4(8Z,11Z,14Z,17Z)) (PMID 22207575); TG(22:2(13Z,16Z)/20:3n6/20:5(5Z,8Z,11Z,14Z,17Z)) (PMID 22207575); TG(22:2(13Z,16Z)/20:3n6/22:5(7Z,10Z,13Z,16Z,19Z)) (PMID 22207575); TG(22:2(13Z,16Z)/20:3n6/22:6(4Z,7Z,10Z,13Z,16Z,19Z)) (PMID 22207575); TG(22:2(13Z,16Z)/20:3n6/O-18:0) (PMID 22207575); TG(22:2(13Z,16Z)/20:4(5Z,8Z,11Z,14Z)/22:2(13Z,16Z)) (PMID 22207575); TG(22:2(13Z,16Z)/20:4(5Z,8Z,11Z,14Z)/22:4(7Z,10Z,13Z,16Z)) (PMID 22207575); TG(22:2(13Z,16Z)/20:4(5Z,8Z,11Z,14Z)/22:5(4Z,7Z,10Z,13Z,16Z)) (PMID 22207575); TG(22:2(13Z,16Z)/20:4(5Z,8Z,11Z,14Z)/18:3(9Z,12Z,15Z)) (PMID 22207575); TG(22:2(13Z,16Z)/20:4(5Z,8Z,11Z,14Z)/18:4(6Z,9Z,12Z,15Z)) (PMID 22207575); TG(22:2(13Z,16Z)/20:4(5Z,8Z,11Z,14Z)/20:4(8Z,11Z,14Z,17Z)) (PMID 22207575); TG(22:2(13Z,16Z)/20:4(5Z,8Z,11Z,14Z)/20:5(5Z,8Z,11Z,14Z,17Z)) (PMID 22207575); TG(22:2(13Z,16Z)/20:4(5Z,8Z,11Z,14Z)/22:5(7Z,10Z,13Z,16Z,19Z)) (PMID 22207575); TG(22:2(13Z,16Z)/20:4(5Z,8Z,11Z,14Z)/22:6(4Z,7Z,10Z,13Z,16Z,19Z)) (PMID 22207575); TG(22:2(13Z,16Z)/20:4(5Z,8Z,11Z,14Z)/O-18:0) (PMID 22207575); TG(22:2(13Z,16Z)/22:2(13Z,16Z)/22:2(13Z,16Z)) (PMID 22207575); TG(22:2(13Z,16Z)/22:2(13Z,16Z)/22:4(7Z,10Z,13Z,16Z)) (PMID 22207575); TG(22:2(13Z,16Z)/22:2(13Z,16Z)/22:5(4Z,7Z,10Z,13Z,16Z)) (PMID 22207575); TG(22:2(13Z,16Z)/22:2(13Z,16Z)/18:3(9Z,12Z,15Z)) (PMID 22207575); TG(22:2(13Z,16Z)/22:2(13Z,16Z)/18:4(6Z,9Z,12Z,15Z)) (PMID 22207575); TG(22:2(13Z,16Z)/22:2(13Z,16Z)/20:4(8Z,11Z,14Z,17Z)) (PMID 22207575); TG(22:2(13Z,16Z)/22:2(13Z,16Z)/20:5(5Z,8Z,11Z,14Z,17Z)) (PMID 22207575); TG(22:2(13Z,16Z)/22:2(13Z,16Z)/22:5(7Z,10Z,13Z,16Z,19Z)) (PMID 22207575); TG(22:2(13Z,16Z)/22:2(13Z,16Z)/22:6(4Z,7Z,10Z,13Z,16Z,19Z)) (PMID 22207575); TG(22:2(13Z,16Z)/22:2(13Z,16Z)/O-18:0) (PMID 22207575); TG(22:2(13Z,16Z)/22:4(7Z,10Z,13Z,16Z)/22:2(13Z,16Z)) (PMID 22207575); TG(22:2(13Z,16Z)/22:4(7Z,10Z,13Z,16Z)/22:4(7Z,10Z,13Z,16Z)) (PMID 22207575); TG(22:2(13Z,16Z)/22:4(7Z,10Z,13Z,16Z)/22:5(4Z,7Z,10Z,13Z,16Z)) (PMID 22207575); TG(22:2(13Z,16Z)/22:4(7Z,10Z,13Z,16Z)/18:3(9Z,12Z,15Z)) (PMID 22207575)